Protein export - Rathayibacter toxicus 70137
KEGG pathway rtx03060
Organism: Rathayibacter toxicus 70137 (Prokaryotes > Bacteria > Actinomycetota > Rathayibacter)
The steps and any description are KEGG's general ones. This genome's genes are matched to them by orthology.
Class: Genetic Information Processing > Folding, sorting and degradation

[Genes]
TI83_02780: preprotein translocase subunit SecY [K03076]
TI83_09740: preprotein translocase subunit SecE [K03073]
TI83_06770: preprotein translocase subunit SecG [K03075]
TI83_07265: preprotein translocase subunit SecD [K03072]
TI83_07260: preprotein translocase subunit SecF [K03074]
TI83_00945: preprotein translocase subunit YidC [K03217]
TI83_08675: preprotein translocase subunit SecA [K03070; EC 7.4.2.8]
TI83_05580: signal recognition particle [K03106; EC 3.6.5.4]
TI83_05565: cell division protein FtsY [K03110]
TI83_06430: hypothetical protein [K03116]
TI83_06425: preprotein translocase subunit TatC [K03118]
TI83_02820: hypothetical protein [K03100; EC 3.4.21.89]
